Sphingolipid metabolism in Escherichia coli B str REL606
Subsystem of AGORA2 Escherichia coli B str REL606, a genome-scale metabolic model of Escherichia coli B str REL606, version 2.01. It holds 10 reactions and 7 genes.

- N-Acetyl-D-galactosaminyl-1,4-beta-N-acetylneuraminyl-2,3-alpha-D- galactosyl-1,4-beta-D-glucosylceramide + H2O ⇌ N-acetylneuraminate + GA2 in the cytosol. N-Acetyl-D-galactosaminyl-(N-acetylneuraminyl)-D-galactosyl-D-glucosylceramide Hydrolase, encoded by WP_000871512.1.
- beta-D-Galactosyl-1,4-beta-D-glucosylceramide + N-acetylneuraminate ⇌ alpha-N-acetylneuraminosyl-(2->3)-beta-D-galactosyl-(1->4)-beta-D-glucosylceramide(1-) + H2O in the cytosol. (N-Acetylneuraminyl)-D-galactosyl-D-glucosylceramide hydrolase, encoded by WP_000871512.1.
- beta-D-Galactosyl-1,4-beta-D-glucosylceramide + H2O ⇌ D-Galactose + D-glucosyl-N-acylsphingosine in the cytosol. beta-D-Galactosyl-1,4-beta-D-glucosylceramide galactohydrolase, encoded by ECB_RS01575 or WP_000177906.1.
- beta-D-Galactosyl-1,4-beta-D-glucosylceramide + H2O ⇌ beta D-Galactose + D-glucosyl-N-acylsphingosine in the cytosol. beta-D-Galactosyl-1,4-beta-D-glucosylceramide galactohydrolase, encoded by WP_000177906.1 or ECB_RS01575.
- N-acetylneuraminosyl-D-galactosyl-N-acetyl-D-galactosaminyl-(N-acetylneuraminosyl)-D-galactosyl-D-glucosylceramide dianion + H2O → N-acetylneuraminate + ganglioside GM1 in the cytosol. Sialidase, Cytosol (Neu2), encoded by WP_000871512.1.
- H+ + Palmitoyl-CoA (n-C16:0CoA) + L-serine → (2S)-1-hydroxy-3-oxooctadecan-2-aminium + CO2 + CoA in the cytosol. Serine C-Palmitoyltransferase (EC 2.3.1.50), encoded by WP_000184830.1. KEGG R01281; MetaNetX MNXR104347.
- N-methylethanolaminium phosphate(1-) + S-Adenosyl-L-methionine ⇌ Phosphodimethylethanolamine + S-Adenosyl-L-homocysteine + 2 H+ in the cytosol. S-Adenosyl-L-Methionine:Methylethanolamine Phosphate N-Methyltransferase (EC 2.1.1.103), encoded by WP_000139084.1. KEGG R06868; MetaNetX MNXR105385.
- Phosphodimethylethanolamine + S-Adenosyl-L-methionine ⇌ S-Adenosyl-L-homocysteine + choline phosphate(1-) in the cytosol. S-Adenosyl-L-Methionine:Phosphodimethylethanolamine N-Methyltransferase (EC 2.1.1.103), encoded by WP_000139084.1. KEGG R06869; MetaNetX MNXR105386.
- H2O + sphingomyelin betaine → choline phosphate(1-) + N-acylsphingosine + H+ in the cytosol. Sphingomyelin Phosphodiesterase (EC 3.1.4.12), encoded by ECB_RS21740.
- N-acylsphingosine + Phosphatidylcholine → diglyceride + sphingomyelin betaine in the cytosol. Sphingomyelin Synthase (Homo Sapiens), encoded by WP_000461657.1. MetaNetX MNXR104453.